One subsystem of iML1515_standlized (Lactobacillus_reuteri_MM41A_GEM), a genome-scale metabolic model of Escherichia coli str. K-12 substr. MG1655: 9 reactions and 13 genes.
The model file names no subsystems; reactions are grouped by the subsystem or pathway that their identifiers have in BiGG, VMH, KEGG or MetaCyc, so a group may be only a fragment of its pathway.

1. Alanine racemase, EC 5.1.1.1
   L-Alanine ⇌ D-Alanine  (cytosol)
   Genes: dadX or alr

2. D-Amino acid dehydrogenase, EC 1.4.99.1
   D-Alanine + FAD + H2O → FADH2 + Ammonium + Pyruvate  (cytosol)
   Genes: dadA

3. L-alanine transaminase, EC 2.6.1.2
   2-Oxoglutarate + L-Alanine ⇌ L-Glutamate + Pyruvate  (cytosol)
   Genes: alaA or alaC

4. Aspartate transaminase, EC 2.6.1.1
   2-Oxoglutarate + L-Aspartate ⇌ L-Glutamate + Oxaloacetate  (cytosol)
   Genes: aspC or tyrB

5. L-asparaginase, EC 3.5.1.1, 3.5.1.38, 3.5.5.4
   L-Asparagine + H2O → L-Aspartate + Ammonium  (periplasm)
   Genes: ansB

6. L-aspartase, EC 4.3.1.1
   L-Aspartate → Fumarate + Ammonium  (cytosol)
   Genes: aspA

7. L-asparaginase, EC 3.5.1.1, 3.5.1.38, 3.5.5.4
   L-Asparagine + H2O → L-Aspartate + Ammonium  (cytosol)
   Genes: ansA or iaaA

8. Asparagine synthetase, EC 6.3.1.1, 6.3.5.4
   L-Aspartate + ATP + Ammonium → AMP + L-Asparagine + H+ + Diphosphate  (cytosol)
   Genes: asnA or asnB

9. Asparagine synthase (glutamine-hydrolysing), EC 6.3.5.4
   L-Aspartate + ATP + L-Glutamine + H2O → AMP + L-Asparagine + L-Glutamate + H+ + Diphosphate  (cytosol)
   Genes: asnB

Genes: dadX, alr, alaA, alaC, aspC, tyrB, aspA, ansA, iaaA, asnA, asnB, ansB, dadA

Subsystem: Alanine and Aspartate Metabolism